Transport, periplasmatic in Salmonella enterica subsp enterica serovar Agona str 07 O 05 (part 1 of 2)
Subsystem of AGORA2 Salmonella enterica subsp enterica serovar Agona str 07 O 05, a genome-scale metabolic model of Salmonella enterica subsp enterica serovar Agona str 07 O 05, version 2.01. It holds 434 reactions.

1. (S)-propane-1,2-diol diffusion extracellular to periplasm (12PPD_Stex)
   (S)-propane-1,2-diol [extracellular space] <=> (S)-propane-1,2-diol [periplasm]

2. S-Propane-1,2-diol facilitated transport, periplasmatic (12PPDtpp)
   (S)-propane-1,2-diol [periplasm] <=> (S)-propane-1,2-diol [cytosol]

3. 1,5-Diaminopentane diffusion extracellular to periplasm (15DAPtex)
   1,5-Diaminopentane [extracellular space] <=> 1,5-Diaminopentane [periplasm]

4. Lysine/Cadaverine antiporter, periplasmatic (CADVtpp)
   1,5-Diaminopentane [cytosol] + H+ [periplasm] + L-lysine [periplasm] <=> 1,5-Diaminopentane [periplasm] + H+ [cytosol] + L-lysine [cytosol]

5. L-lysine reversible transport via proton symport, periplasmatic (LYSt2rpp)
   H+ [periplasm] + L-lysine [periplasm] <=> H+ [cytosol] + L-lysine [cytosol]

6. L-lysine transport out via proton antiport (cytoplasm to extracellular), periplasmatic (LYSt3pp)
   H+ [periplasm] + L-lysine [cytosol] => H+ [cytosol] + L-lysine [periplasm]

7. L-lysine diffusion extracellular to periplasm (LYS_Ltex)
   L-lysine [extracellular space] <=> L-lysine [periplasm]

8. 1,5-Diaminopentane (cadaverine) export, periplasmatic (15DAPtpp)
   1,5-Diaminopentane [cytosol] => 1,5-Diaminopentane [periplasm]

9. 2-Dehydro-3-deoxy-D-gluconate diffusion extracellular to periplasm (2DDGLCNtex)
   2-Dehydro-3-deoxy-D-gluconate [extracellular space] <=> 2-Dehydro-3-deoxy-D-gluconate [periplasm]

10. 2-dehydro-3-deoxy-D-gluconate transport via proton symport, reversible, periplasmatic (DDGLCNt2rpp)
   2-Dehydro-3-deoxy-D-gluconate [periplasm] + H+ [periplasm] <=> 2-Dehydro-3-deoxy-D-gluconate [cytosol] + H+ [cytosol]

11. 2-Demethylmenaquinone 8 diffusion extracellular to periplasm (2DMMQ8tex)
   2-Demethylmenaquinone 8 [extracellular space] <=> 2-Demethylmenaquinone 8 [periplasm]

12. 2-Demethylmenaquinone 8 uptake via ABC transporter, periplasmatic (2DMMQ8abcpp)
   2-Demethylmenaquinone 8 [periplasm] + ATP [cytosol] + H2O [cytosol] => 2-Demethylmenaquinone 8 [cytosol] + ADP [cytosol] + H+ [cytosol] + phosphate [cytosol]

13. (3,4-dihydroxyphenyl)acetate diffusion extracellular to periplasm (34DHPHAtex)
   (3,4-dihydroxyphenyl)acetate [extracellular space] <=> (3,4-dihydroxyphenyl)acetate [periplasm]

14. (3,4-dihydroxyphenyl)acetate transport in via proton symport reversible, periplasmatic (34DHPHAt2rpp)
   (3,4-dihydroxyphenyl)acetate [periplasm] + H+ [periplasm] <=> (3,4-dihydroxyphenyl)acetate [cytosol] + H+ [cytosol]

15. L-dopa diffusion extracellular to periplasm (34DHPHEtex)
   L-dopa [extracellular space] <=> L-dopa [periplasm]

16. L-Dopa/Dopamine antiport, periplasmatic (DOPA34DHPHEtpp)
   L-dopa [periplasm] + Dopamine [cytosol] <=> L-dopa [cytosol] + Dopamine [periplasm]

17. Dopamine diffusion extracellular to periplasm (DOPAtex)
   Dopamine [extracellular space] <=> Dopamine [periplasm]

18. 3-Hydroxyphenylacetate diffusion extracellular to periplasm (3HPHACtex)
   3-Hydroxyphenylacetate [extracellular space] <=> 3-Hydroxyphenylacetate [periplasm]

19. 3-Hydroxyphenylacetate transport in via proton symport reversible, periplasmatic (33HPHACt2rpp)
   3-Hydroxyphenylacetate [periplasm] + H+ [periplasm] <=> 3-Hydroxyphenylacetate [cytosol] + H+ [cytosol]

20. 4-Aminobutanoate diffusion extracellular to periplasm (4ABUTtex)
   4-Aminobutanoate [extracellular space] <=> 4-Aminobutanoate [periplasm]

21. Transport of 4-Aminobutyrate  via Proton Symport, Reversible, periplasmatic (ABUTt2rpp)
   4-Aminobutanoate [periplasm] + H+ [periplasm] <=> 4-Aminobutanoate [cytosol] + H+ [cytosol]

22. 5-aminosalicylic acid (Mesalamine) diffusion extracellular to periplasm (5ASAtex)
   5-Aminosalicylic Acid (Mesalamine) [extracellular space] <=> 5-Aminosalicylic Acid (Mesalamine) [periplasm]

23. 5-aminosalicylic acid permease, periplasmatic (5ASAppp)
   5-Aminosalicylic Acid (Mesalamine) [periplasm] <=> 5-Aminosalicylic Acid (Mesalamine) [cytosol]

24. 5-Fluorouracil diffusion extracellular to periplasm (5FURAtex)
   5-Fluorouracil [extracellular space] <=> 5-Fluorouracil [periplasm]

25. 5-Fluorouracil transport via Faciliated Diffusion, periplasmatic (5FURAtpp)
   5-Fluorouracil [periplasm] <=> 5-Fluorouracil [cytosol]

26. 7-Aminoclonazepam diffusion extracellular to periplasm (7A_CZPtex)
   7-Aminoclonazepam [extracellular space] <=> 7-Aminoclonazepam [periplasm]

27. N-Acetyl-5-Aminosalicylic Acid permease, periplasmatic (AC5ASAppp)
   N-Acetyl-5-Aminosalicylic Acid [cytosol] <=> N-Acetyl-5-Aminosalicylic Acid [periplasm]

28. N-Acetyl-5-Aminosalicylic Acid diffusion extracellular to periplasm (AC5ASAtex)
   N-Acetyl-5-Aminosalicylic Acid [extracellular space] <=> N-Acetyl-5-Aminosalicylic Acid [periplasm]

29. acetaldehyde diffusion extracellular to periplasm (ACALDtex)
   Acetaldehyde [extracellular space] <=> Acetaldehyde [periplasm]

30. Acetaldehyde Reversible Transport, periplasmatic (ACALDtpp)
   Acetaldehyde [periplasm] <=> Acetaldehyde [cytosol]

31. N-acetyl-D-glucosamine diffusion extracellular to periplasm (ACGAMtex)
   N-acetyl-D-glucosamine [extracellular space] <=> N-acetyl-D-glucosamine [periplasm]

32. N-acetylglucosamine transport via proton symport irreversible, periplasmatic (ACGAMt2pp)
   N-acetyl-D-glucosamine [periplasm] + H+ [periplasm] => N-acetyl-D-glucosamine [cytosol] + H+ [cytosol]

33. N-Acetyl-D-glucosamine transport via PEP:Pyr PTS, periplasmatic (ACGAptspp)
   N-acetyl-D-glucosamine [periplasm] + Phosphoenolpyruvate [cytosol] => N-acetyl-D-glucosamine 6-phosphate(2-) [cytosol] + Pyruvate [cytosol]

34. Transport of Pyruvate Reversible via Proton Symport, periplasmatic (PYRt2rpp)
   H+ [periplasm] + Pyruvate [periplasm] <=> H+ [cytosol] + Pyruvate [cytosol]

35. N-Acetylisoniazid permease, periplasmatic (ACISNZDppp)
   N-Acetylisoniazid [cytosol] <=> N-Acetylisoniazid [periplasm]

36. N-Acetylisoniazid diffusion extracellular to periplasm (ACISNZDtex)
   N-Acetylisoniazid [extracellular space] <=> N-Acetylisoniazid [periplasm]

37. N-acetylneuraminate diffusion extracellular to periplasm (ACNAMtex)
   N-acetylneuraminate [extracellular space] <=> N-acetylneuraminate [periplasm]

38. N-acetylneuraminic acid uptake via ABC transporter, periplasmatic (ACNAMabcpp)
   N-acetylneuraminate [periplasm] + ATP [cytosol] + H2O [cytosol] => N-acetylneuraminate [cytosol] + ADP [cytosol] + H+ [cytosol] + phosphate [cytosol]

39. acetate diffusion extracellular to periplasm (ACtex)
   Acetate [extracellular space] <=> Acetate [periplasm]

40. acetate transporter, periplasmatic (ACtrpp)
   Acetate [periplasm] <=> Acetate [cytosol]

41. Adenine diffusion extracellular to periplasm (ADEtex)
   Adenine [extracellular space] <=> Adenine [periplasm]

42. Adenosine diffusion extracellular to periplasm (ADNtex)
   Adenosine [extracellular space] <=> Adenosine [periplasm]

43. Adenosine Transport Cnt3, periplasmatic (ADNCNT3tcpp)
   Adenosine [periplasm] + H+ [periplasm] <=> Adenosine [cytosol] + H+ [cytosol]

44. Adenosylcobalamin diffusion extracellular to periplasm (ADOCBLtex)
   Adenosylcobalamin [extracellular space] <=> Adenosylcobalamin [periplasm]

45. 2-Oxoglutarate diffusion extracellular to periplasm (AKGtex)
   2-Oxoglutarate [extracellular space] <=> 2-Oxoglutarate [periplasm]

46. 2-oxoglutarate reversible transport via symport, periplasmatic (AKGt2rpp)
   2-Oxoglutarate [periplasm] + H+ [periplasm] <=> 2-Oxoglutarate [cytosol] + H+ [cytosol]

47. L-alanyl-L-aspartate diffusion extracellular to periplasm (ALAASPtex)
   L-alanyl-L-aspartate [extracellular space] <=> L-alanyl-L-aspartate [periplasm]

48. L-alanyl-L-aspartate transport via ABC system, periplasmatic (ALAASPabcpp)
   L-alanyl-L-aspartate [periplasm] + ATP [cytosol] + H2O [cytosol] => ADP [cytosol] + L-alanyl-L-aspartate [cytosol] + H+ [cytosol] + phosphate [cytosol]

49. L-alanyl-L-glutamine diffusion extracellular to periplasm (ALAGLNtex)
   L-alanyl-L-glutamine [extracellular space] <=> L-alanyl-L-glutamine [periplasm]

50. L-alanyl-L-glutamine transport via ABC system, periplasmatic (ALAGLNabcpp)
   L-alanyl-L-glutamine [periplasm] + ATP [cytosol] + H2O [cytosol] => ADP [cytosol] + L-alanyl-L-glutamine [cytosol] + H+ [cytosol] + phosphate [cytosol]

51. L-alanyl-L-glutamate diffusion extracellular to periplasm (ALAGLUtex)
   L-alanyl-L-glutamate [extracellular space] <=> L-alanyl-L-glutamate [periplasm]

52. L-alanyl-L-glutamate transport via ABC system, periplasmatic (ALAGLUabcpp)
   L-alanyl-L-glutamate [periplasm] + ATP [cytosol] + H2O [cytosol] => ADP [cytosol] + L-alanyl-L-glutamate [cytosol] + H+ [cytosol] + phosphate [cytosol]

53. L-alanylglycine diffusion extracellular to periplasm (ALAGLYtex)
   L-alanylglycine [extracellular space] <=> L-alanylglycine [periplasm]

54. L-alanylglycine transport via ABC system, periplasmatic (ALAGLYabcpp)
   L-alanylglycine [periplasm] + ATP [cytosol] + H2O [cytosol] => ADP [cytosol] + L-alanylglycine [cytosol] + H+ [cytosol] + phosphate [cytosol]

55. L-alanyl-L-histidine diffusion extracellular to periplasm (ALAHIStex)
   L-alanyl-L-histidine [extracellular space] <=> L-alanyl-L-histidine [periplasm]

56. L-alanyl-L-histidine transport via ABC system, periplasmatic (ALAHISabcpp)
   L-alanyl-L-histidine [periplasm] + ATP [cytosol] + H2O [cytosol] => ADP [cytosol] + L-alanyl-L-histidine [cytosol] + H+ [cytosol] + phosphate [cytosol]

57. L-alanyl-L-leucine diffusion extracellular to periplasm (ALALEUtex)
   L-alanyl-L-leucine [extracellular space] <=> L-alanyl-L-leucine [periplasm]

58. L-alanyl-L-leucine transport via ABC system, periplasmatic (ALALEUabcpp)
   L-alanyl-L-leucine [periplasm] + ATP [cytosol] + H2O [cytosol] => ADP [cytosol] + L-alanyl-L-leucine [cytosol] + H+ [cytosol] + phosphate [cytosol]

59. L-alanyl-L-threonine diffusion extracellular to periplasm (ALATHRtex)
   L-alanyl-L-threonine [extracellular space] <=> L-alanyl-L-threonine [periplasm]

60. L-alanyl-L-threonine transport via ABC system, periplasmatic (ALATHRabcpp)
   L-alanyl-L-threonine [periplasm] + ATP [cytosol] + H2O [cytosol] => ADP [cytosol] + L-alanyl-L-threonine [cytosol] + H+ [cytosol] + phosphate [cytosol]

61. D-alanine diffusion extracellular to periplasm (ALA_Dtex)
   D-alanine [extracellular space] <=> D-alanine [periplasm]

62. D-Alanine Transport via Proton Symport, periplasmatic (DALAt2rpp)
   D-alanine [periplasm] + H+ [periplasm] <=> D-alanine [cytosol] + H+ [cytosol]

63. L-alanine diffusion extracellular to periplasm (ALA_Ltex)
   L-alanine [extracellular space] <=> L-alanine [periplasm]

64. Transport of Alanine via Pat4, periplasmatic (ALAPAT4tepp)
   L-alanine [periplasm] <=> L-alanine [cytosol]

65. L-alanine transport in via proton symport, periplasmatic (ALAt2pp)
   L-alanine [periplasm] + H+ [periplasm] => L-alanine [cytosol] + H+ [cytosol]

66. Allantoin diffusion extracellular to periplasm (ALLTNtex)
   Allantoin [extracellular space] <=> Allantoin [periplasm]

67. Allatoin transport in via proton symport, periplasmatic (ALLTNt2rpp)
   Allantoin [periplasm] + H+ [periplasm] <=> Allantoin [cytosol] + H+ [cytosol]

68. 7-Amino Nitrozepam diffusion extracellular to periplasm (ANZPtex)
   7-Amino Nitrozepam [extracellular space] <=> 7-Amino Nitrozepam [periplasm]

69. Arabinotriose diffusion extracellular to periplasm (ARABTTRtex)
   Arabinotriose [extracellular space] <=> Arabinotriose [periplasm]

70. L-arabinose diffusion extracellular to periplasm (ARAB_Ltex)
   L-arabinose [extracellular space] <=> L-arabinose [periplasm]

71. L-arabinose transport via ABC system, periplasmatic (ARBabcpp), EC 3.6.3.17
   L-arabinose [periplasm] + ATP [cytosol] + H2O [cytosol] => ADP [cytosol] + L-arabinose [cytosol] + H+ [cytosol] + phosphate [cytosol]

72. Arbutin diffusion extracellular to periplasm (ARBTtex)
   Arbutin [extracellular space] <=> Arbutin [periplasm]

73. arbutin transport via PEP:Pyr PTS, periplasmatic (ARBTptspp)
   Arbutin [periplasm] + Phosphoenolpyruvate [cytosol] => Arbutin 6-phosphate [cytosol] + Pyruvate [cytosol]

74. L-arginine diffusion extracellular to periplasm (ARG_Ltex)
   L-arginine [extracellular space] <=> L-arginine [periplasm]

75. Y+Lat2 Utilized Transport, periplasmatic (r1667pp)
   L-arginine [periplasm] + Ornithine [cytosol] <=> L-arginine [cytosol] + Ornithine [periplasm]

76. ornithine transport via ABC system, periplasmatic (ORNabcpp), EC 3.6.3.21
   ATP [cytosol] + H2O [cytosol] + Ornithine [periplasm] => ADP [cytosol] + H+ [cytosol] + Ornithine [cytosol] + phosphate [cytosol]

77. orntithine reversible transport in via proton symport, periplasmatic (ORNt2rpp)
   H+ [periplasm] + Ornithine [periplasm] <=> H+ [cytosol] + Ornithine [cytosol]

78. putrescine/ornithine antiporter, periplasmatic (PTRCORNt7pp)
   Ornithine [cytosol] + Putrescine [periplasm] <=> Ornithine [periplasm] + Putrescine [cytosol]

79. Ornithine diffusion extracellular to periplasm (ORNtex)
   Ornithine [extracellular space] <=> Ornithine [periplasm]

80. L-aspartate diffusion extracellular to periplasm (ASP_Ltex)
   L-aspartate [extracellular space] <=> L-aspartate [periplasm]

81. L-aspartate transport via ABC system, periplasmatic (ASPabcpp), EC 3.6.3.21
   L-aspartate [periplasm] + ATP [cytosol] + H2O [cytosol] => ADP [cytosol] + L-aspartate [cytosol] + H+ [cytosol] + phosphate [cytosol]

82. Aspartate transport via proton symport (2 H) irreversible, periplasmatic (ASPt2_2ipp)
   L-aspartate [periplasm] + 2 H+ [periplasm] => L-aspartate [cytosol] + 2 H+ [cytosol]

83. L-asparate transport via proton symport (3 H), periplasmatic (ASPt2_3pp)
   L-aspartate [periplasm] + 3 H+ [periplasm] => L-aspartate [cytosol] + 3 H+ [cytosol]

84. Benzamide transport via proton symport, periplasm (BZAMt2rpp)
   Benzamide [periplasm] + H+ [periplasm] <=> Benzamide [cytosol] + H+ [cytosol]

85. beta-glucuronidase reaction product export Benzoate, periplasmatic (BZtepp)
   benzoate [cytosol] => benzoate [periplasm]

86. benzoate diffusion extracellular to periplasm (BZtex)
   benzoate [extracellular space] <=> benzoate [periplasm]

87. chenodeoxycholate diffusion extracellular to periplasm (C02528tex)
   chenodeoxycholate [extracellular space] <=> chenodeoxycholate [periplasm]

88. calcium(2+) diffusion extracellular to periplasm (CA2tex), EC 3.6.3.8
   calcium(2+) [extracellular space] <=> calcium(2+) [periplasm]

89. Calcium transport via proton antiport, irreversible, periplasmatic (CAt4ipp)
   calcium(2+) [periplasm] + H+ [cytosol] => calcium(2+) [cytosol] + H+ [periplasm]

90. Cob(I)alamin diffusion extracellular to periplasm (CBL1tex)
   Cob(I)alamin [extracellular space] <=> Cob(I)alamin [periplasm]

91. Cob(1)alamin transport via ABC system, periplasmatic (CBL1abcpp), EC 3.6.3.33
   ATP [cytosol] + Cob(I)alamin [periplasm] + H2O [cytosol] => ADP [cytosol] + Cob(I)alamin [cytosol] + H+ [cytosol] + phosphate [cytosol]

92. Cobalamin secretion, periplasmatic (CBl1tepp)
   Cob(I)alamin [cytosol] => Cob(I)alamin [periplasm]

93. Cob(II)alamin diffusion extracellular to periplasm (CBL2tex)
   Cob(II)alamin [extracellular space] <=> Cob(II)alamin [periplasm]

94. Cob(II)alamin transport via ABC system, periplasmatic (CBL2abcpp)
   ATP [cytosol] + Cob(II)alamin [periplasm] + H2O [cytosol] => ADP [cytosol] + Cob(II)alamin [cytosol] + H+ [cytosol] + phosphate [cytosol]

95. Release of B12 by SIMPle Diffusion, periplasmatic (CBLTDepp)
   Adenosylcobalamin [cytosol] => Adenosylcobalamin [periplasm]

96. cadmium transport out via ABC system, periplasmatic (CD2abc1pp)
   ATP [cytosol] + Cadmium [cytosol] + H2O [cytosol] => ADP [cytosol] + Cadmium [periplasm] + H+ [cytosol] + phosphate [cytosol]

97. Cadmium diffusion extracellular to periplasm (CD2tex)
   Cadmium [extracellular space] <=> Cadmium [periplasm]

98. L-cysteinylglycine diffusion extracellular to periplasm (CGLYtex)
   L-cysteinylglycine [extracellular space] <=> L-cysteinylglycine [periplasm]

99. L-cysteinylglycine transport via ABC system, periplasmatic (CGLYabcpp)
   ATP [cytosol] + L-cysteinylglycine [periplasm] + H2O [cytosol] => ADP [cytosol] + L-cysteinylglycine [cytosol] + H+ [cytosol] + phosphate [cytosol]

100. Chloramphenicol diffusion extracellular to periplasm (CHLPHNCLtex)
   Chloramphenicol [extracellular space] <=> Chloramphenicol [periplasm]

101. Cholate diffusion extracellular to periplasm (CHOLATEtex)
   Cholate [extracellular space] <=> Cholate [periplasm]

102. Citrate diffusion extracellular to periplasm (CITtex)
   Citrate [extracellular space] <=> Citrate [periplasm]

103. citrate transport in via proton symport, periplasmatic (CITt2pp)
   Citrate [periplasm] + H+ [periplasm] => Citrate [cytosol] + H+ [cytosol]

104. Citrate transport via succinate antiport, periplasmatic (CITt7pp)
   Citrate [periplasm] + Succinate [cytosol] <=> Citrate [cytosol] + Succinate [periplasm]

105. succinate transport via proton symport (2 H), periplasmatic (SUCCt2_2pp)
   2 H+ [periplasm] + Succinate [periplasm] => 2 H+ [cytosol] + Succinate [cytosol]

106. Succinate transport via diffusion, periplasmatic (SUCCtpp)
   Succinate [cytosol] <=> Succinate [periplasm]

107. Succintate transport via proton symport (3 H), periplasmatic (SUCCt2_3pp)
   3 H+ [periplasm] + Succinate [periplasm] => 3 H+ [cytosol] + Succinate [cytosol]

108. Succinate diffusion extracellular to periplasm (SUCCtex)
   Succinate [extracellular space] <=> Succinate [periplasm]

109. Chloride diffusion extracellular to periplasm (CLtex)
   Chloride [extracellular space] <=> Chloride [periplasm]

110. Major Facilitator(MFS) TCDB:2.A.1.14.6, periplasmatic (r2137pp)
   Chloride [periplasm] <=> Chloride [cytosol]

111. carbon dioxide diffusion extracellular to periplasm (CO2tex)
   CO2 [extracellular space] <=> CO2 [periplasm]

112. CO2 Transporter via Diffusion, periplasmatic (CO2tpp)
   CO2 [periplasm] <=> CO2 [cytosol]

113. Co2+ diffusion extracellular to periplasm (COBALT2tex)
   Co2+ [extracellular space] <=> Co2+ [periplasm]

114. cobalt transport in/out via permease (no H+), periplasmatic (COBALTt5pp)
   Co2+ [cytosol] <=> Co2+ [periplasm]

115. L-Carnitine diffusion extracellular to periplasm (CRNtex)
   L-Carnitine [extracellular space] <=> L-Carnitine [periplasm]

116. Carnitine/butyrobetaine antiporter, periplasmatic (CRNt7pp)
   L-Carnitine [periplasm] + gamma-butyrobetaine [cytosol] <=> L-Carnitine [cytosol] + gamma-butyrobetaine [periplasm]

117. gamma-butyrobetaine diffusion extracellular to periplasm (GBBTNtex)
   gamma-butyrobetaine [extracellular space] <=> gamma-butyrobetaine [periplasm]

118. cytosine diffusion extracellular to periplasm (CSNtex)
   cytosine [extracellular space] <=> cytosine [periplasm]

119. cytosine transport in via proton symport, periplasmatic (CSNt2pp)
   cytosine [periplasm] + H+ [periplasm] => cytosine [cytosol] + H+ [cytosol]

120. crotonobetaine diffusion extracellular to periplasm (CTBTtex)
   crotonobetaine [extracellular space] <=> crotonobetaine [periplasm]

121. Crotonobetaine transport, periplasmatic (CTBTtpp)
   crotonobetaine [cytosol] => crotonobetaine [periplasm]

122. Cu2+ diffusion extracellular to periplasm (CU2tex)
   Cu2+ [extracellular space] <=> Cu2+ [periplasm]

123. Copper transport via ABC system, periplasmatic (Cuabcpp)
   ATP [cytosol] + Cu2+ [periplasm] + H2O [cytosol] => ADP [cytosol] + Cu2+ [cytosol] + H+ [cytosol] + phosphate [cytosol]

124. Copper export via ATPase, periplasmatic (Cut1pp)
   ATP [cytosol] + Cu2+ [cytosol] + H2O [cytosol] => ADP [cytosol] + Cu2+ [periplasm] + H+ [cytosol] + phosphate [cytosol]

125. L-cysteine diffusion extracellular to periplasm (CYS_Ltex)
   L-cysteine [extracellular space] <=> L-cysteine [periplasm]

126. L-cysteine reversible transport via proton symport, periplasmatic (CYSt2rpp)
   L-cysteine [periplasm] + H+ [periplasm] <=> L-cysteine [cytosol] + H+ [cytosol]

127. Cytidine diffusion extracellular to periplasm (CYTDtex)
   Cytidine [extracellular space] <=> Cytidine [periplasm]

128. Cytidine Transport in via Proton Symport, Reversible, periplasmatic (CYTDt2rpp)
   Cytidine [periplasm] + H+ [periplasm] <=> Cytidine [cytosol] + H+ [cytosol]

129. Clonazepam diffusion extracellular to periplasm (CZPtex)
   Clonazepam [extracellular space] <=> Clonazepam [periplasm]

130. 2-deoxyadenosine diffusion extracellular to periplasm (DAD_2tex)
   2-deoxyadenosine [extracellular space] <=> 2-deoxyadenosine [periplasm]

131. deoxyadenosine transport in via proton symport reversible, periplasmatic (DADNt2rpp)
   2-deoxyadenosine [periplasm] + H+ [periplasm] <=> 2-deoxyadenosine [cytosol] + H+ [cytosol]

132. deoxycholic acid diffusion extracellular to periplasm (DCHACtex)
   deoxycholic acid [extracellular space] <=> deoxycholic acid [periplasm]

133. Deoxycytidine diffusion extracellular to periplasm (DCYTtex)
   Deoxycytidine [extracellular space] <=> Deoxycytidine [periplasm]

134. deoxycytidine transport in via proton symport reversible, periplasmatic (DCYTt2rpp)
   Deoxycytidine [periplasm] + H+ [periplasm] <=> Deoxycytidine [cytosol] + H+ [cytosol]

135. Gemcitabine diffusion extracellular to periplasm (DFDCYTDtex)
   Gemcitabine [extracellular space] <=> Gemcitabine [periplasm]

136. Cytidine Deaminase (Gemcitabine), periplasmatic (DFDCYTDDepp)
   Gemcitabine + H2O + H+ => 2,2-Difluorodeoxyuridine + Ammonium  (periplasm)

137. 2,2-Difluorodeoxyuridine diffusion extracellular to periplasm (DFDURItex)
   2,2-Difluorodeoxyuridine [extracellular space] <=> 2,2-Difluorodeoxyuridine [periplasm]

138. glycochenodeoxycholate diffusion extracellular to periplasm (DGCHOLtex)
   glycochenodeoxycholate [extracellular space] <=> glycochenodeoxycholate [periplasm]

139. Deoxyguanosine diffusion extracellular to periplasm (DGSNtex)
   Deoxyguanosine [extracellular space] <=> Deoxyguanosine [periplasm]

140. deoxyguanosine transport in via proton symport, periplasmatic (DGSNt2pp)
   Deoxyguanosine [periplasm] + H+ [periplasm] => Deoxyguanosine [cytosol] + H+ [cytosol]

141. Deoxyinosine diffusion extracellular to periplasm (DINtex)
   Deoxyinosine [extracellular space] <=> Deoxyinosine [periplasm]

142. deoxyinosine transport in via proton symport, periplasmatic (DINSt2pp)
   Deoxyinosine [periplasm] + H+ [periplasm] => Deoxyinosine [cytosol] + H+ [cytosol]

143. Dimethyl sulfoxide diffusion extracellular to periplasm (DMSOtex)
   Dimethyl sulfoxide [extracellular space] <=> Dimethyl sulfoxide [periplasm]

144. Dimethyl sulfide diffusion extracellular to periplasm (DMStex)
   Dimethyl sulfide [extracellular space] <=> Dimethyl sulfide [periplasm]

145. 2-deoxy-D-ribose diffusion extracellular to periplasm (DRIBtex)
   2-deoxy-D-ribose [extracellular space] <=> 2-deoxy-D-ribose [periplasm]

146. Deoxyribose transport via ABC system, periplasmatic (DRIBabcpp)
   ATP [cytosol] + 2-deoxy-D-ribose [periplasm] + H2O [cytosol] => ADP [cytosol] + 2-deoxy-D-ribose [cytosol] + H+ [cytosol] + phosphate [cytosol]

147. Deoxyuridine diffusion extracellular to periplasm (DURItex)
   Deoxyuridine [extracellular space] <=> Deoxyuridine [periplasm]

148. deoxyuridine transport in via proton symport, periplasmatic (DURIt2pp)
   Deoxyuridine [periplasm] + H+ [periplasm] => Deoxyuridine [cytosol] + H+ [cytosol]

149. etha[c] diffusion extracellular to periplasm (ETHAtex)
   Ethanolamine [extracellular space] <=> Ethanolamine [periplasm]

150. Ethanolamine transport in via proton symport, periplasmatic (ETHAt2pp)
   Ethanolamine [periplasm] + H+ [periplasm] => Ethanolamine [cytosol] + H+ [cytosol]

151. ethanol diffusion extracellular to periplasm (ETOHtex)
   Ethanol [extracellular space] <=> Ethanol [periplasm]

152. ethanol reversible transport via proton symport, periplasmatic (ETOHt2rpp)
   Ethanol [periplasm] + H+ [periplasm] <=> Ethanol [cytosol] + H+ [cytosol]

153. 5-Fluorocytosine diffusion extracellular to periplasm (FCSNtex)
   5-Fluorocytosine [extracellular space] <=> 5-Fluorocytosine [periplasm]

154. 5-fluorocytosine transport via Faciliated Diffusion, periplasmatic (FCSNtpp)
   5-Fluorocytosine [periplasm] <=> 5-Fluorocytosine [cytosol]

155. Fe2+ diffusion extracellular to periplasm (FE2tex)
   Fe2+ [extracellular space] <=> Fe2+ [periplasm]

156. iron (II) transport via ABC system, periplasmatic (FE2abcpp)
   ATP [cytosol] + Fe2+ [periplasm] + H2O [cytosol] => ADP [cytosol] + Fe2+ [cytosol] + H+ [cytosol] + phosphate [cytosol]

157. Fe3+ diffusion extracellular to periplasm (FE3tex)
   Fe3+ [extracellular space] <=> Fe3+ [periplasm]

158. iron (III) transport via ABC system, periplasmatic (FE3abcpp), EC 3.6.3.30
   ATP [cytosol] + Fe3+ [periplasm] + H2O [cytosol] => ADP [cytosol] + Fe3+ [cytosol] + H+ [cytosol] + phosphate [cytosol]

159. Ferrichrome diffusion extracellular to periplasm (FECRMtex)
   Ferrichrome [extracellular space] <=> Ferrichrome [periplasm]

160. Ferrichrome transport via ABC module, periplasmatic (FECRMabcpp), EC 3.6.3.34
   ATP [cytosol] + Ferrichrome [periplasm] + H2O [cytosol] => ADP [cytosol] + Ferrichrome [cytosol] + H+ [cytosol] + phosphate [cytosol]

161. Formate diffusion extracellular to periplasm (FORtex)
   Formate [extracellular space] <=> Formate [periplasm]

162. formate transport in via proton symport, periplasmatic (FORt2rpp)
   Formate [periplasm] + H+ [periplasm] <=> Formate [cytosol] + H+ [cytosol]

163. D-Fructose diffusion extracellular to periplasm (FRUtex)
   D-Fructose [extracellular space] <=> D-Fructose [periplasm]

164. D-fructose transport via PEP:Pyr PTS, periplasmatic (FRUptspp)
   D-Fructose [periplasm] + Phosphoenolpyruvate [cytosol] => D-Fructose 1-phosphate [cytosol] + Pyruvate [cytosol]

165. L-Fucose 1-phosphate diffusion extracellular to periplasm (FUC1P_Ltex)
   L-Fucose 1-phosphate [extracellular space] <=> L-Fucose 1-phosphate [periplasm]

166. Fucose 1-phosphate transport via phosphate antiport, periplasmatic (F1PPtpp)
   L-Fucose 1-phosphate [periplasm] + 2 phosphate [cytosol] <=> L-Fucose 1-phosphate [cytosol] + 2 phosphate [periplasm]

167. L-fucose diffusion extracellular to periplasm (FUC_Ltex)
   L-fucose [extracellular space] <=> L-fucose [periplasm]

168. L-fucose transport via proton symport (2 per proton), periplasmatic (FUCt2_1pp)
   2 L-fucose [periplasm] + H+ [periplasm] <=> 2 L-fucose [cytosol] + H+ [cytosol]

169. Fumarate diffusion extracellular to periplasm (FUMtex)
   Fumarate [extracellular space] <=> Fumarate [periplasm]

170. Fumarate transport via proton symport (2 H), periplasmatic (FUMt2_2pp)
   Fumarate [periplasm] + 2 H+ [periplasm] => Fumarate [cytosol] + 2 H+ [cytosol]

171. fumarate reversible transport via symport, periplasmatic (FUMt2rpp)
   Fumarate [periplasm] + H+ [periplasm] <=> Fumarate [cytosol] + H+ [cytosol]

172. D-Glucose 6-phosphate diffusion extracellular to periplasm (G6Ptex)
   D-Glucose 6-phosphate [extracellular space] <=> D-Glucose 6-phosphate [periplasm]

173. Glucose-6-phosphate transport via phosphate antiport, periplasmatic (G6Pt6_2pp)
   D-Glucose 6-phosphate [periplasm] + 2 phosphate [cytosol] => D-Glucose 6-phosphate [cytosol] + 2 phosphate [periplasm]

174. D-Galactarate diffusion extracellular to periplasm (GALCT_Dtex)
   D-Galactarate [extracellular space] <=> D-Galactarate [periplasm]

175. galactarate transport in via proton symport, periplasmatic (GALACtpp)
   D-Galactarate [periplasm] + H+ [periplasm] <=> D-Galactarate [cytosol] + H+ [cytosol]

176. galactitol diffusion extracellular to periplasm (GALTtex)
   galactitol [extracellular space] <=> galactitol [periplasm]

177. Galactitol transport via PEP:Pyr PTS, periplasmatic (GALTptspp)
   galactitol [periplasm] + Phosphoenolpyruvate [cytosol] => Galactitol 1-phosphate [cytosol] + Pyruvate [cytosol]

178. galacturonate transport in via proton symport, periplasmatic (GALURt2rpp)
   D-Galacturonate [cytosol] + H+ [cytosol] <=> D-Galacturonate [periplasm] + H+ [periplasm]

179. D-Galacturonate diffusion extracellular to periplasm (GALURtex)
   D-Galacturonate [extracellular space] <=> D-Galacturonate [periplasm]

180. D-Galactose diffusion extracellular to periplasm (GALtex)
   D-Galactose [extracellular space] <=> D-Galactose [periplasm]

181. D-galactose transport via ABC system, periplasmatic (GALabcpp), EC 3.6.3.17
   ATP [cytosol] + D-Galactose [periplasm] + H2O [cytosol] => ADP [cytosol] + D-Galactose [cytosol] + H+ [cytosol] + phosphate [cytosol]

182. D-Galactose Transport via Proton Symport, periplasmatic (GALt2_2pp)
   D-Galactose [periplasm] + 2 H+ [periplasm] <=> D-Galactose [cytosol] + 2 H+ [cytosol]

183. D-Glucosamine diffusion extracellular to periplasm (GAMtex)
   D-Glucosamine [extracellular space] <=> D-Glucosamine [periplasm]

184. D-glucosamine transport via PEP:Pyr PTS, periplasmatic (GAMptspp)
   D-Glucosamine [periplasm] + Phosphoenolpyruvate [cytosol] => D-Glucosamine 6-phosphate [cytosol] + Pyruvate [cytosol]

185. glucosamine transport (proton symport), periplasmatic (GAMt2rpp)
   D-Glucosamine [periplasm] + H+ [periplasm] <=> D-Glucosamine [cytosol] + H+ [cytosol]

186. gamma-butyrobetaine transport, periplasmatic (GBBTNtpp)
   gamma-butyrobetaine [cytosol] => gamma-butyrobetaine [periplasm]

187. glycolaldehyde diffusion extracellular to periplasm (GCALDtex)
   glycolaldehyde [extracellular space] <=> glycolaldehyde [periplasm]

188. Glycoaldehydye reversible transport, periplasmatic (GCALDtpp)
   glycolaldehyde [periplasm] <=> glycolaldehyde [cytosol]

189. Glycocholate diffusion extracellular to periplasm (GCHOLAtex)
   glycocholate [extracellular space] <=> glycocholate [periplasm]

190. D-gluconate diffusion extracellular to periplasm (GLCNtex)
   D-gluconate [extracellular space] <=> D-gluconate [periplasm]

191. D-gluconate transport via proton symport, reversible, periplasmatic (GLCNt2rpp)
   D-gluconate [periplasm] + H+ [periplasm] <=> D-gluconate [cytosol] + H+ [cytosol]

192. D-glucarate(2-) diffusion extracellular to periplasm (GLCRtex)
   D-glucarate(2-) [extracellular space] <=> D-glucarate(2-) [periplasm]

193. glucarate transport in via proton symport, periplasmatic (GLCRt2pp)
   D-glucarate(2-) [periplasm] + H+ [periplasm] <=> D-glucarate(2-) [cytosol] + H+ [cytosol]

194. D-glucuronate diffusion extracellular to periplasm (GLCURtex)
   D-glucuronate [extracellular space] <=> D-glucuronate [periplasm]

195. glucuronate transport in via proton symport, periplasmatic (GLCURt2rpp)
   D-glucuronate [periplasm] + H+ [periplasm] <=> D-glucuronate [cytosol] + H+ [cytosol]

196. D-glucose diffusion extracellular to periplasm (GLC_Dtex)
   D-glucose [extracellular space] <=> D-glucose [periplasm]

197. D-glucose transport via ABC system, periplasmatic (GLCabcpp), EC 3.6.3.17
   ATP [cytosol] + D-glucose [periplasm] + H2O [cytosol] => ADP [cytosol] + D-glucose [cytosol] + H+ [cytosol] + phosphate [cytosol]

198. D-glucose transport via PEP:Pyr PTS, periplasmatic (GLCptspp)
   D-glucose [periplasm] + Phosphoenolpyruvate [cytosol] => D-Glucose 6-phosphate [cytosol] + Pyruvate [cytosol]

199. D-glucose transport in via proton symport, periplasmatic (GLCt2pp)
   D-glucose [periplasm] + H+ [periplasm] => D-glucose [cytosol] + H+ [cytosol]

200. L-glutamine diffusion extracellular to periplasm (GLN_Ltex)
   L-glutamine [extracellular space] <=> L-glutamine [periplasm]

201. L-glutamine transport via ABC system, periplasmatic (GLNabcpp), EC 3.6.3.21
   ATP [cytosol] + L-glutamine [periplasm] + H2O [cytosol] => ADP [cytosol] + L-glutamine [cytosol] + H+ [cytosol] + phosphate [cytosol]

202. L-glutamate diffusion extracellular to periplasm (GLU_Ltex)
   L-glutamate [extracellular space] <=> L-glutamate [periplasm]

203. L-glutamate transport via ABC system, periplasmatic (GLUabcpp), EC 3.6.3.21
   ATP [cytosol] + L-glutamate [periplasm] + H2O [cytosol] => ADP [cytosol] + L-glutamate [cytosol] + H+ [cytosol] + phosphate [cytosol]

204. L-glutamate transport via proton symport, reversible, periplasmatic (GLUt2rpp)
   L-glutamate [periplasm] + H+ [periplasm] <=> L-glutamate [cytosol] + H+ [cytosol]

205. Major Facilitator (Mfs) Tcdb:2.A.18.6.3, periplasmatic (r1144pp)
   L-glutamate [periplasm] + Sodium [periplasm] => L-glutamate [cytosol] + Sodium [cytosol]

206. Glycyl-L-asparagine diffusion extracellular to periplasm (GLYASNtex)
   Glycyl-L-asparagine [extracellular space] <=> Glycyl-L-asparagine [periplasm]

207. Glycyl-L-asparagine transport via ABC system, periplasmatic (GLYASNabcpp)
   ATP [cytosol] + Glycyl-L-asparagine [periplasm] + H2O [cytosol] => ADP [cytosol] + Glycyl-L-asparagine [cytosol] + H+ [cytosol] + phosphate [cytosol]

208. Glycyl-L-aspartate diffusion extracellular to periplasm (GLYASPtex)
   Glycyl-L-aspartate [extracellular space] <=> Glycyl-L-aspartate [periplasm]

209. Glycyl-L-aspartate transport via ABC system, periplasmatic (GLYASPabcpp)
   ATP [cytosol] + Glycyl-L-aspartate [periplasm] + H2O [cytosol] => ADP [cytosol] + Glycyl-L-aspartate [cytosol] + H+ [cytosol] + phosphate [cytosol]

210. glycine betaine diffusion extracellular to periplasm (GLYBtex)
   glycine betaine [extracellular space] <=> glycine betaine [periplasm]

211. Glycine betaine transport via ABC system, periplasmatic (GLYBabcpp)
   ATP [cytosol] + glycine betaine [periplasm] + H2O [cytosol] => ADP [cytosol] + glycine betaine [cytosol] + H+ [cytosol] + phosphate [cytosol]

212. Glycerol 3-phosphate diffusion extracellular to periplasm (GLYC3Ptex)
   Glycerol 3-phosphate [extracellular space] <=> Glycerol 3-phosphate [periplasm]

213. sn-Glycerol 3-phosphate transport via ABC system, periplasmatic (GLYC3Pabcpp), EC 3.6.3.20
   ATP [cytosol] + Glycerol 3-phosphate [periplasm] + H2O [cytosol] => ADP [cytosol] + Glycerol 3-phosphate [cytosol] + H+ [cytosol] + phosphate [cytosol]

214. glycerol-3-phosphate transport in via proton symport irreversible, periplasmatic (GLYC3Ptipp)
   Glycerol 3-phosphate [periplasm] + H+ [periplasm] => Glycerol 3-phosphate [cytosol] + H+ [cytosol]